# Ubiquinone and other terpenoid-quinone biosynthesis - Campylobacter jejuni 32488
KEGG pathway cjz00130
Organism: Campylobacter jejuni 32488 (Prokaryotes > Bacteria > Campylobacterota > Campylobacter)
Derived from the reference map by orthology, which does not show that the pathway is active here.
Class: Metabolism > Metabolism of cofactors and vitamins

## Menaquinone biosynthesis, modified futalosine pathway (module M00931, complete in this genome)
(1) Chorismate => 3-[(1-Carboxyvinyl)oxy]benzoate. Chorismate <=> 3-[(1-Carboxyvinyl)oxy]benzoate + H2O (R10666, EC 4.2.1.151). Catalysed by chorismate dehydratase: M635_02120.
(2) 3-[(1-Carboxyvinyl)oxy]benzoate => 6-Amino-6-deoxyfutalosine. S-Adenosyl-L-methionine + 3-[(1-Carboxyvinyl)oxy]benzoate + H2O <=> 6-Amino-6-deoxyfutalosine + L-Methionine + HCO3- (R10667, EC 2.5.1.120). Catalysed by aminodeoxyfutalosine synthase: M635_02540.
(3) 6-Amino-6-deoxyfutalosine => Dehypoxanthine futalosine. 6-Amino-6-deoxyfutalosine + H2O <=> Dehypoxanthine futalosine + Adenine (R10668, EC 3.2.2.30). Catalysed by adenosylhomocysteine/aminodeoxyfutalosine nucleosidase: M635_04930.
(4) Dehypoxanthine futalosine => Cyclic dehypoxanthine futalosine. Dehypoxanthine futalosine + S-Adenosyl-L-methionine <=> Cyclic dehypoxanthine futalosine + 5'-Deoxyadenosine + L-Methionine (R08588, EC 1.21.98.1). Catalysed by cyclic dehypoxanthinyl futalosine synthase: M635_06645.
(5) Cyclic dehypoxanthine futalosine => 1,4-Dihydroxy-6-naphthoate. Cyclic dehypoxanthine futalosine <=> 1,4-Dihydroxy-6-naphthoate + Glycerone (R08589, EC 4.1.99.29). Catalysed by 5,8-dihydroxy-2-naphthoate synthase: M635_04080.

## Further reactions
  4-Hydroxybenzoate + all-trans-Polyprenyl diphosphate => 4-Hydroxy-3-polyprenylbenzoate. all-trans-Polyprenyl diphosphate + 4-Hydroxybenzoate <=> 4-Hydroxy-3-polyprenylbenzoate + Diphosphate (R05000, EC 2.5.1.39). Catalysed by 4-hydroxybenzoate polyprenyltransferase: ubiA (M635_05160).
  2-Methoxy-6-all-trans-polyprenyl-1,4-benzoquinol => 5-Methoxy-2-methyl-3-(all-trans-polyprenyl)benzene-1,4-diol. S-Adenosyl-L-methionine + 2-Methoxy-6-all-trans-polyprenyl-1,4-benzoquinol <=> S-Adenosyl-L-homocysteine + 5-Methoxy-2-methyl-3-(all-trans-polyprenyl)benzene-1,4-diol (R09737, EC 2.1.1.201). Catalysed by demethylmenaquinone methyltransferase / 2-methoxy-6-polyprenyl-1,4-benzoquinol methylase: M635_05920.
  Demethylmenaquinol => Menaquinol. Demethylmenaquinol + S-Adenosyl-L-methionine <=> Menaquinol + S-Adenosyl-L-homocysteine (R09736, EC 2.1.1.163). Catalysed by demethylmenaquinone methyltransferase / 2-methoxy-6-polyprenyl-1,4-benzoquinol methylase: M635_05920.
  4-Hydroxy-3-polyprenylbenzoate => 2-Polyprenylphenol. 2-Polyprenylphenol + CO2 <=> 4-Hydroxy-3-polyprenylbenzoate (R04985, EC 4.1.1.98). Catalysed by 4-hydroxy-3-polyprenylbenzoate decarboxylase: M635_07075; flavin prenyltransferase: M635_08145.
  6-Amino-6-deoxyfutalosine => Futalosine. 6-Amino-6-deoxyfutalosine + H2O <=> Futalosine + Ammonia (R10695, EC 3.5.4.40). Catalysed by aminodeoxyfutalosine deaminase: M635_04705.
  2-Polyprenyl-6-methoxy-1,4-benzoquinone + S-Adenosyl-L-methionine <=> 2-Polyprenyl-3-methyl-6-methoxy-1,4-benzoquinone + S-Adenosyl-L-homocysteine (R08774). Catalysed by demethylmenaquinone methyltransferase / 2-methoxy-6-polyprenyl-1,4-benzoquinol methylase: M635_05920.

## Modules complete in this genome
  Menaquinone biosynthesis, modified futalosine pathway (M00931)
